A KEGG organism pathway
Organism: Pseudorca crassidens (false killer whale)
Genes are placed on KEGG's reference pathway by orthology. The organism may not use every step.
Only part of this genome's gene assignments is listed here.

Reaction sequence 1 (genes listed for only part of it)
1) D-Glucose 1-phosphate => UDP-glucose. Reaction R00289.
2) UDP-glucose => UDP-glucuronate. UDP-glucose + H2O + 2 NAD+ <=> UDP-glucuronate + 2 NADH + 2 H+ (R00286, EC 1.1.1.22). Catalysed by UDPglucose 6-dehydrogenase: UGDH (137223638).
3) UDP-glucuronate => beta-D-Glucuronoside. Reaction R01383.
4) beta-D-Glucuronoside => D-Glucuronate. Reaction R01478.
5) D-Glucuronate => L-Gulonate. L-Gulonate + NADP+ <=> D-Glucuronate + NADPH + H+ (R01481, EC 1.1.1.2). Catalysed by alcohol dehydrogenase (NADP+): AKR1A1 (137218667).
6) L-Gulonate => L-Gulono-1,4-lactone. L-Gulono-1,4-lactone + H2O <=> L-Gulonate (R02933, EC 3.1.1.17). Catalysed by gluconolactonase: RGN (137216775).
7) L-Gulono-1,4-lactone => Ascorbate. L-Gulono-1,4-lactone + Oxygen <=> L-xylo-Hexulonolactone + Hydrogen peroxide (R03184, EC 1.1.3.8). Catalysed by L-gulonolactone oxidase: LOC137228166 (137228166). Then: Ascorbate <=> L-xylo-Hexulonolactone (R00647). Non-enzymatic. Alternatively: L-Gulono-1,4-lactone + Oxygen <=> Ascorbate + Hydrogen peroxide (R10053, EC 1.1.3.8). Catalysed by L-gulonolactone oxidase: LOC137228166.

Further reactions
  L-Glutamate => L-Glutamyl-tRNA(Glu). tRNA(Glu) + L-Glutamate + ATP <=> L-Glutamyl-tRNA(Glu) + Diphosphate + AMP (R05578, EC 6.1.1.17). Catalysed by glutamyl-tRNA synthetase: EARS2 (137207034); bifunctional glutamyl/prolyl-tRNA synthetase: EPRS1 (137220105).
  Porphobilinogen => Hydroxymethylbilane. 4 Porphobilinogen + H2O <=> Hydroxymethylbilane + 4 Ammonia (R00084, EC 2.5.1.61). Catalysed by hydroxymethylbilane synthase: HMBS (137230944).
  Uroporphyrinogen III => Coproporphyrinogen III. Uroporphyrinogen III <=> Coproporphyrinogen III + 4 CO2 (R03197, EC 4.1.1.37). Catalysed by uroporphyrinogen decarboxylase: UROD (137218661).
  Malonyl-[acp] methyl ester => 3-Ketoglutaryl-[acp] methyl ester. Malonyl-[acp] methyl ester + Malonyl-[acyl-carrier protein] <=> 3-Ketoglutaryl-[acp] methyl ester + CO2 + Acyl-carrier protein (R10115, EC 2.3.1.179). Catalysed by 3-oxoacyl-[acyl-carrier-protein] synthase II: OXSM (137224613).
  Glutaryl-[acp] methyl ester => 3-Ketopimeloyl-[acp] methyl ester. Glutaryl-[acp] methyl ester + Malonyl-[acyl-carrier protein] <=> 3-Ketopimeloyl-[acp] methyl ester + CO2 + Acyl-carrier protein (R10119, EC 2.3.1.179). Catalysed by 3-oxoacyl-[acyl-carrier-protein] synthase II: OXSM.
  L-Tryptophan => L-Formylkynurenine. L-Tryptophan + Oxygen <=> L-Formylkynurenine (R00678, EC 1.13.11.52). Catalysed by indoleamine 2,3-dioxygenase: IDO2 (137215944), IDO1 (137215958).
  Nicotinate D-ribonucleotide => Deamino-NAD+. ATP + Nicotinate D-ribonucleotide <=> Diphosphate + Deamino-NAD+ (R03005, EC 2.7.7.1, 2.7.7.18). Catalysed by nicotinamide mononucleotide adenylyltransferase: NMNAT1 (137215037), NMNAT2 (137219795).
  Deamino-NAD+ => NAD+. ATP + Deamino-NAD+ + L-Glutamine + H2O <=> AMP + Diphosphate + NAD+ + L-Glutamate (R00257, EC 6.3.5.1). Catalysed by NAD+ synthase (glutamine-hydrolysing): NADSYN1 (137229851).
  3-Methoxy-4-hydroxy-5-polyprenylbenzoate => 2-Polyprenyl-6-methoxyphenol. 3-Methoxy-4-hydroxy-5-polyprenylbenzoate <=> 2-Polyprenyl-6-methoxyphenol + CO2 (R08772, EC 4.1.1.130). Catalysed by 4-hydroxy-3-methoxy-5-polyprenylbenzoate decarboxylase: COQ4 (137227398).
  2-Polyprenyl-3-methyl-6-methoxy-1,4-benzoquinone => 2-Polyprenyl-3-methyl-5-hydroxy-6-methoxy-1,4-benzoquinone. 2-Polyprenyl-3-methyl-6-methoxy-1,4-benzoquinone + NADH + Oxygen <=> 2-Polyprenyl-3-methyl-5-hydroxy-6-methoxy-1,4-benzoquinone + NAD+ + H2O (R13408, EC 1.14.13.253). Catalysed by 3-demethoxyubiquinone 3-hydroxylase (NADH): COQ7 (137207089).
  Dihydrofolate <=> Tetrahydrofolate. Tetrahydrofolate + NAD+ <=> Dihydrofolate + NADH + H+ (R00936, EC 1.5.1.3). Catalysed by dihydrofolate reductase: LOC137206720 (137206720), DHFR (137221443).
  Dihydrofolate <=> Tetrahydrofolate. Tetrahydrofolate + NADP+ <=> Dihydrofolate + NADPH + H+ (R00939, EC 1.5.1.3). Catalysed by dihydrofolate reductase: LOC137206720, DHFR.
  L-Glutamine => Carbamoyl phosphate. 2 ATP + L-Glutamine + HCO3- + H2O <=> 2 ADP + Orthophosphate + L-Glutamate + Carbamoyl phosphate (R00575, EC 6.3.5.5). Catalysed by carbamoyl-phosphate synthase / aspartate carbamoyltransferase / dihydroorotase: CAD (137205355).
  Carbamoyl phosphate => N-Carbamoyl-L-aspartate. Carbamoyl phosphate + L-Aspartate <=> Orthophosphate + N-Carbamoyl-L-aspartate (R01397, EC 2.1.3.2). Catalysed by carbamoyl-phosphate synthase / aspartate carbamoyltransferase / dihydroorotase: CAD.
  N-Carbamoyl-L-aspartate => (S)-Dihydroorotate. (S)-Dihydroorotate + H2O <=> N-Carbamoyl-L-aspartate (R01993, EC 3.5.2.3). Catalysed by carbamoyl-phosphate synthase / aspartate carbamoyltransferase / dihydroorotase: CAD.
  IMP => N6-(1,2-Dicarboxyethyl)-AMP. GTP + IMP + L-Aspartate <=> GDP + Orthophosphate + N6-(1,2-Dicarboxyethyl)-AMP (R01135, EC 6.3.4.4). Catalysed by adenylosuccinate synthase: ADSS1 (137211212), ADSS2 (137220029).
  L-Glutamate => gamma-L-Glutamyl-L-cysteine. ATP + L-Glutamate + L-Cysteine <=> ADP + Orthophosphate + gamma-L-Glutamyl-L-cysteine (R00894, EC 6.3.2.2). Catalysed by glutamate---cysteine ligase catalytic subunit: GCLC (137232149).
  Heme => Heme O. Heme + H2O + trans,trans-Farnesyl diphosphate <=> Heme O + Diphosphate (R07411, EC 2.5.1.141). Catalysed by heme o synthase: COX10 (137212399).
  6-Pyruvoyltetrahydropterin => Tetrahydrobiopterin. Tetrahydrobiopterin + 2 NADP+ <=> 6-Pyruvoyltetrahydropterin + 2 NADPH + 2 H+ (R08208, EC 1.1.1.153). Catalysed by sepiapterin reductase: SPR (137206111).
  Dihydrofolate <=> Folate. Dihydrofolate + NAD+ <=> Folate + NADH + H+ (R02235, EC 1.5.1.3). Catalysed by dihydrofolate reductase: LOC137206720, DHFR.
  Folate => Tetrahydrofolate. Tetrahydrofolate + 2 NAD+ <=> Folate + 2 NADH + 2 H+ (R00937, EC 1.5.1.3). Catalysed by dihydrofolate reductase: LOC137206720, DHFR.
  Folate => Tetrahydrofolate. Tetrahydrofolate + 2 NADP+ <=> Folate + 2 NADPH + 2 H+ (R00940, EC 1.5.1.3). Catalysed by dihydrofolate reductase: LOC137206720, DHFR.
  Dihydrofolate <=> Folate. Dihydrofolate + NADP+ <=> Folate + NADPH + H+ (R02236, EC 1.5.1.3). Catalysed by dihydrofolate reductase: LOC137206720, DHFR.
  Enzyme N6-(dihydrolipoyl)lysine <=> Enzyme N6-(lipoyl)lysine. Enzyme N6-(dihydrolipoyl)lysine + NAD+ <=> Enzyme N6-(lipoyl)lysine + NADH + H+ (R07618, EC 1.8.1.4). Catalysed by dihydrolipoyl dehydrogenase: DLD (137228869).
  beta-Carotene => Retinal. beta-Carotene + Oxygen <=> 2 Retinal (R00032, EC 1.13.11.63). Catalysed by beta-carotene 15,15'-dioxygenase: BCO1 (137215000).
  L-Methionine => S-Adenosyl-L-methionine. Orthophosphate + Diphosphate + S-Adenosyl-L-methionine <=> ATP + L-Methionine + H2O (R00177, EC 2.5.1.6). Catalysed by S-adenosylmethionine synthetase: MAT2A (137206007), MAT2B (137222140).
  7,8-Dihydrobiopterin => Tetrahydrobiopterin. Tetrahydrobiopterin + NADP+ <=> 7,8-Dihydrobiopterin + NADPH + H+ (R11765, EC 1.5.1.3). Catalysed by dihydrofolate reductase: LOC137206720, DHFR.
  THF-polyglutamate => Tetrahydrofolate. THF-polyglutamate + (n-1) H2O <=> Tetrahydrofolate + (n-1) L-Glutamate (R04242, EC 3.4.19.9). Catalysed by gamma-glutamyl hydrolase: GGH (137210393).

The pathway described above: Biosynthesis of cofactors - Pseudorca crassidens (false killer whale)
KEGG pathway pcrs01240
Class: Pathway map

Modules complete in this genome
  Adenine ribonucleotide biosynthesis, IMP => ADP,ATP (M00049)
  NAD biosynthesis, tryptophan => quinolinate => NAD (M00912)
